# Microbial metabolism in diverse environments - Pseudomonas trivialis (part 2 of 3)
KEGG pathway ptv01120
Organism: Pseudomonas trivialis (Prokaryotes > Bacteria > other Gammaproteobacteria > Pseudomonas)
Genes are placed on KEGG's reference pathway by orthology. The organism may not use every step.

[Further reactions]
* Oxaloacetate + Acetyl-CoA <=> Citrate. Citrate + CoA <=> Acetyl-CoA + H2O + Oxaloacetate (R00351, EC 2.3.3.1, 2.3.3.5). Catalysed by citrate synthase: gltA (AA957_05150); 2-methylcitrate synthase: AA957_21675.
* Isocitrate <=> Oxalosuccinate. Isocitrate + NADP+ <=> Oxalosuccinate + NADPH + H+ (R01899, EC 1.1.1.42). Catalysed by isocitrate dehydrogenase: AA957_25795, AA957_25800.
* Oxalosuccinate <=> 2-Oxoglutarate. Oxalosuccinate <=> 2-Oxoglutarate + CO2 (R00268, EC 1.1.1.42). Catalysed by isocitrate dehydrogenase: AA957_25795, AA957_25800.
* 2-Oxoglutarate <=> L-Glutamate. L-Glutamate + NADP+ + H2O <=> 2-Oxoglutarate + Ammonia + NADPH + H+ (R00248, EC 1.4.1.13, 1.4.1.4). Catalysed by glutamate dehydrogenase (NADP+): AA957_18490; glutamate synthase (NADPH) large chain: gltB (AA957_12005); glutamate synthase (NADPH) small chain: AA957_12000.
* trans-Cinnamate <=> cis-3-(3-Carboxyethenyl)-3,5-cyclohexadiene-1,2-diol. trans-Cinnamate + Oxygen + NADH + H+ <=> cis-3-(3-Carboxyethenyl)-3,5-cyclohexadiene-1,2-diol + NAD+ (R06783, EC 1.14.12.19). Catalysed by 3-phenylpropionate/trans-cinnamate dioxygenase ferredoxin reductase component: AA957_02865; 3-phenylpropionate/trans-cinnamate dioxygenase ferredoxin component: AA957_02870.
* p-Tolualdehyde <=> Toluate. p-Tolualdehyde + NADP+ + H2O <=> Toluate + NADPH + H+ (R05289, EC 1.2.1.28). Catalysed by benzaldehyde dehydrogenase (NAD): AA957_00760.
* 2-Methylbenzaldehyde <=> o-Toluate. 2-Methylbenzaldehyde + NADP+ + H2O <=> o-Toluate + NADPH + H+ (R05663, EC 1.2.1.28). Catalysed by benzaldehyde dehydrogenase (NAD): AA957_00760.
* 3-Methylbenzaldehyde <=> m-Methylbenzoate. 3-Methylbenzaldehyde + NADP+ + H2O <=> m-Methylbenzoate + NADPH + H+ (R05664, EC 1.2.1.28). Catalysed by benzaldehyde dehydrogenase (NAD): AA957_00760.
* 2-(1,2-Epoxy-1,2-dihydrophenyl)acetyl-CoA <=> 2-Oxepin-2(3H)-ylideneacetyl-CoA (R09837, EC 5.3.3.18). Catalysed by 2-(1,2-epoxy-1,2-dihydrophenyl)acetyl-CoA isomerase: AA957_03690.
* 3-Oxo-5,6-dehydrosuberyl-CoA <=> 5-Carboxy-2-pentenoyl-CoA. 3-Oxo-5,6-dehydrosuberyl-CoA + CoA <=> 5-Carboxy-2-pentenoyl-CoA + Acetyl-CoA (R09839, EC 2.3.1.223). Catalysed by 2-(1,2-epoxy-1,2-dihydrophenyl)acetyl-CoA isomerase: AA957_03690.
* 5-Carboxy-2-pentenoyl-CoA <=> (3S)-3-Hydroxyadipyl-CoA. 5-Carboxy-2-pentenoyl-CoA + H2O <=> (3S)-3-Hydroxyadipyl-CoA (R06942, EC 4.2.1.17). Catalysed by enoyl-CoA hydratase: AA957_29260; 3-hydroxyacyl-CoA dehydrogenase / enoyl-CoA hydratase / 3-hydroxybutyryl-CoA epimerase: AA957_21550; 3-hydroxyacyl-CoA dehydrogenase / enoyl-CoA hydratase / 3-hydroxybutyryl-CoA epimerase / enoyl-CoA isomerase: fadB.
* (3S)-3-Hydroxyadipyl-CoA <=> 3-Oxoadipyl-CoA. (3S)-3-Hydroxyadipyl-CoA + NAD+ <=> 3-Oxoadipyl-CoA + NADH + H+ (R06941, EC 1.1.1.35). Catalysed by 3-hydroxyacyl-CoA dehydrogenase / enoyl-CoA hydratase / 3-hydroxybutyryl-CoA epimerase: AA957_21550; 3-hydroxyacyl-CoA dehydrogenase / enoyl-CoA hydratase / 3-hydroxybutyryl-CoA epimerase / enoyl-CoA isomerase: fadB.
* 3-Oxoadipyl-CoA <=> Succinyl-CoA. Succinyl-CoA + Acetyl-CoA <=> CoA + 3-Oxoadipyl-CoA (R00829, EC 2.3.1.16, 2.3.1.174). Catalysed by acetyl-CoA acyltransferase: fadA, AA957_23220; 3-oxoadipyl-CoA thiolase: AA957_07285.
* Acetyl phosphate <=> Acetyl-CoA. Acetyl-CoA + Orthophosphate <=> CoA + Acetyl phosphate (R00230, EC 2.3.1.8). Catalysed by phosphate acetyltransferase: AA957_10205.
* Acetate <=> Acetyl-CoA. ATP + Acetate + CoA <=> AMP + Diphosphate + Acetyl-CoA (R00235, EC 6.2.1.1). Catalysed by acetyl-CoA synthetase: AA957_03195, AA957_18745, AA957_21005.
* 10-Formyltetrahydrofolate <=> 5,10-Methenyltetrahydrofolate. 5,10-Methenyltetrahydrofolate + H2O <=> 10-Formyltetrahydrofolate + H+ (R01655, EC 3.5.4.9). Catalysed by methylenetetrahydrofolate dehydrogenase (NADP+) / methenyltetrahydrofolate cyclohydrolase: AA957_25155.
* 5,10-Methenyltetrahydrofolate <=> 5,10-Methylenetetrahydrofolate. 5,10-Methylenetetrahydrofolate + NADP+ <=> 5,10-Methenyltetrahydrofolate + NADPH (R01220, EC 1.5.1.5). Catalysed by methylenetetrahydrofolate dehydrogenase (NADP+) / methenyltetrahydrofolate cyclohydrolase: AA957_25155.
* 5,10-Methylenetetrahydrofolate <=> 5-Methyltetrahydrofolate. 5-Methyltetrahydrofolate + NAD+ <=> 5,10-Methylenetetrahydrofolate + NADH + H+ (R07168, EC 1.5.1.54). Catalysed by methylenetetrahydrofolate reductase (NADH): AA957_16445.
* 5-Aminopentanal <=> 5-Aminopentanoate. 5-Aminopentanal + NAD+ + H2O <=> 5-Aminopentanoate + NADH + H+ (R12215, EC 1.2.1.19). Catalysed by aminobutyraldehyde dehydrogenase: AA957_08025, AA957_08050.
* D-Galactonate <=> 2-Dehydro-3-deoxy-D-galactonate. D-Galactonate <=> 2-Dehydro-3-deoxy-D-galactonate + H2O (R03033, EC 4.2.1.6). Catalysed by galactonate dehydratase: AA957_01220, AA957_14275.
* 2-Dehydro-3-deoxy-D-gluconate <=> 2-Dehydro-3-deoxy-6-phospho-D-gluconate. ATP + 2-Dehydro-3-deoxy-D-gluconate <=> ADP + 2-Dehydro-3-deoxy-6-phospho-D-gluconate (R01541, EC 2.7.1.45). Catalysed by 2-dehydro-3-deoxygluconokinase: AA957_27255.
* 3-Oxopropanoate <=> Acetyl-CoA. 3-Oxopropanoate + CoA + NAD+ <=> Acetyl-CoA + CO2 + NADH + H+ (R00705, EC 1.2.1.18, 1.2.1.27). Catalysed by malonate-semialdehyde dehydrogenase (acetylating) / methylmalonate-semialdehyde dehydrogenase: AA957_03135, AA957_10690, AA957_18975.
* 3-Oxopropanoate <=> Acetyl-CoA. 3-Oxopropanoate + CoA + NADP+ <=> Acetyl-CoA + CO2 + NADPH + H+ (R00706, EC 1.2.1.18). Catalysed by malonate-semialdehyde dehydrogenase (acetylating) / methylmalonate-semialdehyde dehydrogenase: AA957_03135, AA957_10690, AA957_18975.
* Oxaloacetate <=> Phosphoenolpyruvate. ATP + Oxaloacetate <=> ADP + Phosphoenolpyruvate + CO2 (R00341, EC 4.1.1.49). Catalysed by phosphoenolpyruvate carboxykinase (ATP): AA957_13105.
* (S)-Malate <=> Pyruvate + CO2. (S)-Malate + NADP+ <=> Pyruvate + CO2 + NADPH + H+ (R00216, EC 1.1.1.40). Catalysed by malate dehydrogenase (oxaloacetate-decarboxylating)(NADP+): AA957_12055.
* Benzaldehyde <=> Benzoate. Benzaldehyde + NAD+ + H2O <=> Benzoate + NADH + H+ (R01419, EC 1.2.1.28). Catalysed by benzaldehyde dehydrogenase (NAD): AA957_00760.
* Thiosulfate <=> Sulfate. Thiosulfate + 5 H2O + 8 Ferricytochrome c <=> 2 Sulfate + 8 Ferrocytochrome c + 10 H+ (R10151). Catalysed by sulfur-oxidizing protein SoxY: AA957_04155.
* Acetaldehyde <=> Acetate. Acetaldehyde + NAD+ + H2O <=> Acetate + NADH + H+ (R00710, EC 1.2.1.3). Catalysed by aldehyde dehydrogenase (NAD+): AA957_24605.
* Acetate <=> Acetyl-CoA. ATP + Acetate + CoA <=> ADP + Acetyl-CoA + Orthophosphate (R00229, EC 6.2.1.13). Catalysed by acetate---CoA ligase (ADP-forming): AA957_03680.
* Acetaldehyde <=> Acetate. Acetaldehyde + NADP+ + H2O <=> Acetate + NADPH + H+ (R00711, EC 1.2.1.-). Catalysed by aldehyde dehydrogenase: AA957_04145, AA957_17910.
* Glycolaldehyde <=> Glycolate. Glycolaldehyde + NAD+ + H2O <=> Glycolate + NADH + H+ (R01333, EC 1.2.1.21). Catalysed by lactaldehyde dehydrogenase / glycolaldehyde dehydrogenase: AA957_01180, AA957_01230.
* Glycolate <=> Glyoxylate. Glycolate + NADP+ <=> Glyoxylate + NADPH + H+ (R00465, EC 1.1.1.79). Catalysed by glyoxylate/hydroxypyruvate/2-ketogluconate reductase: AA957_09165; glyoxylate/hydroxypyruvate reductase: AA957_24705.
* Glycolate <=> Glyoxylate. Glycolate + NAD+ <=> Glyoxylate + NADH + H+ (R00717, EC 1.1.1.29). Catalysed by glycerate dehydrogenase: AA957_09395.
* Succinate <=> Succinyl-CoA. Succinyl-CoA + Acetate <=> Acetyl-CoA + Succinate (R10343, EC 2.8.3.18). Catalysed by succinyl-CoA:acetate CoA-transferase: AA957_13890.
* Fumarate + Acetoacetate <=> 4-Fumarylacetoacetate. Acetoacetate + Fumarate <=> 4-Fumarylacetoacetate + H2O (R01364, EC 3.7.1.2). Catalysed by fumarylacetoacetase: AA957_08860.
* (S)-Malate <=> Glyoxylate. (S)-Malate + CoA <=> Acetyl-CoA + H2O + Glyoxylate (R00472, EC 2.3.3.9). Catalysed by malate synthase: AA957_16895.
* Pyruvate <=> Phosphoenolpyruvate. ATP + Pyruvate <=> ADP + Phosphoenolpyruvate (R00200, EC 2.7.1.40). Catalysed by pyruvate kinase: AA957_05230, AA957_20115.
* Phosphonoacetaldehyde <=> Acetaldehyde. Phosphonoacetaldehyde + H2O <=> Acetaldehyde + Orthophosphate (R00747, EC 3.11.1.1). Catalysed by phosphonoacetaldehyde hydrolase: AA957_25270.
* Pyruvate <=> Acetyl-CoA. Pyruvate + CoA + NAD+ <=> Acetyl-CoA + CO2 + NADH + H+ (R00209, EC 1.2.1.104). Catalysed by pyruvate dehydrogenase E1 component: aceE (AA957_11775), aceE (AA957_25230); dihydrolipoyl dehydrogenase: AA957_03975, AA957_05115; pyruvate dehydrogenase E2 component (dihydrolipoyllysine-residue acetyltransferase): AA957_02335, AA957_11780.
* Pyruvate + Succinate semialdehyde <=> 2,4-Dihydroxyhept-2-enedioate. Succinate semialdehyde + Pyruvate <=> 2,4-Dihydroxyhept-2-enedioate (R01647, EC 4.1.2.52). Catalysed by 4-hydroxy-2-oxoheptanedioate aldolase: AA957_01175, AA957_24895.
* Succinate semialdehyde <=> Succinate. Succinate semialdehyde + NAD+ + H2O <=> Succinate + NADH + H+ (R00713, EC 1.2.1.16, 1.2.1.24). Catalysed by succinate-semialdehyde dehydrogenase / glutarate-semialdehyde dehydrogenase: gabD; succinate-semialdehyde dehydrogenase: AA957_23575.
* Succinate semialdehyde <=> Succinate. Succinate semialdehyde + NADP+ + H2O <=> Succinate + NADPH + H+ (R00714, EC 1.2.1.16, 1.2.1.79). Catalysed by succinate-semialdehyde dehydrogenase / glutarate-semialdehyde dehydrogenase: gabD; succinate-semialdehyde dehydrogenase: AA957_23575.
* 4-Methylcatechol <=> 3-Methyl-cis,cis-hexadienedioate. 4-Methylcatechol + Oxygen <=> 3-Methyl-cis,cis-hexadienedioate (R05299, EC 1.13.11.1). Catalysed by catechol 1,2-dioxygenase: AA957_19050.
* 3-Methyl-cis,cis-hexadienedioate <=> 3-Methylmuconolactone (R09229, EC 5.5.1.1). Catalysed by muconate cycloisomerase: AA957_19040.
* L-Glutamate <=> L-Glutamine. 2 L-Glutamate + NADP+ <=> L-Glutamine + 2-Oxoglutarate + NADPH + H+ (R00114, EC 1.4.1.13). Catalysed by glutamate synthase (NADPH) large chain: gltB; glutamate synthase (NADPH) small chain: AA957_12000.
* L-Glutamate <=> 2-Oxoglutarate. L-Glutamate + NAD+ + H2O <=> 2-Oxoglutarate + Ammonia + NADH + H+ (R00243, EC 1.4.1.2). Catalysed by glutamate dehydrogenase: AA957_27575.
* 2-Oxoglutarate <=> Succinyl-CoA. 2-Oxoglutarate + CoA + NAD+ <=> Succinyl-CoA + CO2 + NADH + H+ (R08549, EC 1.2.1.105). Catalysed by 2-oxoglutarate dehydrogenase E1 component: AA957_05125; dihydrolipoyl dehydrogenase: AA957_03975, AA957_05115; 2-oxoglutarate dehydrogenase E2 component (dihydrolipoamide succinyltransferase): AA957_05120.
* 4-Aminobutanoate <=> Succinate semialdehyde. 4-Aminobutanoate + 2-Oxoglutarate <=> Succinate semialdehyde + L-Glutamate (R01648, EC 2.6.1.19). Catalysed by 4-aminobutyrate aminotransferase / (S)-3-amino-2-methylpropionate transaminase / 5-aminovalerate transaminase: AA957_08375, AA957_24710; 5-aminovalerate/4-aminobutyrate aminotransferase: AA957_13465.
* L-Glutamate <=> L-Glutamyl-tRNA(Glu). tRNA(Glu) + L-Glutamate + ATP <=> L-Glutamyl-tRNA(Glu) + Diphosphate + AMP (R05578, EC 6.1.1.17). Catalysed by glutamyl-tRNA synthetase: AA957_23600.
* L-Glutamyl-tRNA(Glu) <=> (S)-4-Amino-5-oxopentanoate. L-Glutamyl-tRNA(Glu) + NADPH + H+ <=> (S)-4-Amino-5-oxopentanoate + tRNA(Glu) + NADP+ (R04109, EC 1.2.1.70). Catalysed by glutamyl-tRNA reductase: AA957_10340.
* (S)-4-Amino-5-oxopentanoate <=> 5-Aminolevulinate. 5-Aminolevulinate <=> (S)-4-Amino-5-oxopentanoate (R02272, EC 5.4.3.8). Catalysed by glutamate-1-semialdehyde 2,1-aminomutase: AA957_18110.
* 5-Aminolevulinate <=> Porphobilinogen. 2 5-Aminolevulinate <=> Porphobilinogen + 2 H2O (R00036, EC 4.2.1.24). Catalysed by porphobilinogen synthase: AA957_03885, AA957_15550.
* Porphobilinogen <=> Hydroxymethylbilane. 4 Porphobilinogen + H2O <=> Hydroxymethylbilane + 4 Ammonia (R00084, EC 2.5.1.61). Catalysed by hydroxymethylbilane synthase: AA957_15445.
* Hydroxymethylbilane <=> Uroporphyrinogen III. Hydroxymethylbilane <=> Uroporphyrinogen III + H2O (R03165, EC 4.2.1.75). Catalysed by uroporphyrinogen-III synthase: AA957_15450.
* Uroporphyrinogen III <=> Precorrin 2. 2 S-Adenosyl-L-methionine + Uroporphyrinogen III <=> 2 S-Adenosyl-L-homocysteine + Precorrin 2 (R03194, EC 2.1.1.107). Catalysed by uroporphyrin-III C-methyltransferase / precorrin-2 dehydrogenase / sirohydrochlorin ferrochelatase: AA957_25860; uroporphyrin-III C-methyltransferase: AA957_21770; uroporphyrin-III C-methyltransferase: AA957_15455.
* Precorrin 2 <=> Sirohydrochlorin. Precorrin 2 + NAD+ <=> Sirohydrochlorin + NADH + H+ (R03947, EC 1.3.1.76). Catalysed by uroporphyrin-III C-methyltransferase / precorrin-2 dehydrogenase / sirohydrochlorin ferrochelatase: AA957_25860.
* Isocitrate <=> Glyoxylate. Isocitrate <=> Succinate + Glyoxylate (R00479, EC 4.1.3.1). Catalysed by isocitrate/methylisocitrate lyase: AA957_25755.
* 3-Phospho-D-glycerate <=> 3-Phosphonooxypyruvate. 3-Phospho-D-glycerate + NAD+ <=> 3-Phosphonooxypyruvate + NADH + H+ (R01513, EC 1.1.1.95). Catalysed by D-3-phosphoglycerate dehydrogenase / 2-oxoglutarate reductase: AA957_15930.
* D-Glyceraldehyde 3-phosphate <=> 3-Phospho-D-glycerate. D-Glyceraldehyde 3-phosphate + NADP+ + H2O <=> 3-Phospho-D-glycerate + NADPH + H+ (R01058, EC 1.2.1.9). Catalysed by glyceraldehyde-3-phosphate dehydrogenase (NADP+): AA957_25585.
* D-Ribose 5-phosphate <=> 5-Phospho-alpha-D-ribose 1-diphosphate. ATP + D-Ribose 5-phosphate <=> AMP + 5-Phospho-alpha-D-ribose 1-diphosphate (R01049, EC 2.7.6.1). Catalysed by ribose-phosphate pyrophosphokinase: AA957_10365.
* L-Serine <=> O-Acetyl-L-serine. L-Serine + Acetyl-CoA <=> O-Acetyl-L-serine + CoA (R00586, EC 2.3.1.30). Catalysed by serine O-acetyltransferase: AA957_13225, AA957_19535, AA957_21700.
* Hydrogen sulfide + O-Acetyl-L-serine <=> Acetate + L-Cysteine. O-Acetyl-L-serine + Hydrogen sulfide <=> L-Cysteine + Acetate (R00897, EC 2.5.1.47). Catalysed by cysteine synthase: AA957_06415, AA957_07450, AA957_21705.
* L-Serine <=> 5,10-Methylenetetrahydromethanopterin. L-Serine + 5,6,7,8-Tetrahydromethanopterin <=> 5,10-Methylenetetrahydromethanopterin + Glycine + H2O (R09099, EC 2.1.2.1). Catalysed by glycine hydroxymethyltransferase: glyA.
* 2-Phospho-D-glycerate <=> 3-Phospho-D-glycerate (R01518, EC 5.4.2.12). Catalysed by 2,3-bisphosphoglycerate-independent phosphoglycerate mutase: AA957_12405.
* 6-Phospho-D-gluconate <=> 6-Phospho-2-dehydro-D-gluconate. 6-Phospho-D-gluconate + NAD+ <=> 6-Phospho-2-dehydro-D-gluconate + NADH + H+ (R02032, EC 1.1.1.43). Catalysed by phosphogluconate 2-dehydrogenase: AA957_01705.
* 6-Phospho-D-gluconate <=> 6-Phospho-2-dehydro-D-gluconate. 6-Phospho-D-gluconate + NADP+ <=> 6-Phospho-2-dehydro-D-gluconate + NADPH + H+ (R02034, EC 1.1.1.43). Catalysed by phosphogluconate 2-dehydrogenase: AA957_01705.
* alpha-D-Glucose 6-phosphate <=> beta-D-Fructose 6-phosphate (R02740, EC 5.3.1.9). Catalysed by glucose-6-phosphate isomerase: AA957_18750.
* Homogentisate <=> 4-Maleylacetoacetate. Homogentisate + Oxygen <=> 4-Maleylacetoacetate (R02519, EC 1.13.11.5). Catalysed by homogentisate 1,2-dioxygenase: AA957_08865.
* 4-Maleylacetoacetate <=> 4-Fumarylacetoacetate (R03181, EC 5.2.1.2). Catalysed by maleylacetoacetate isomerase: AA957_08855.
* 3-Fumarylpyruvate <=> Fumarate + Pyruvate. 3-Fumarylpyruvate + H2O <=> Fumarate + Pyruvate (R01085, EC 3.7.1.20). Catalysed by fumarylpyruvate hydrolase: AA957_03225.
* 4-Hydroxybenzoate <=> Phenol. 4-Hydroxybenzoate <=> Phenol + CO2 (R01238, EC 4.1.1.61). Catalysed by flavin prenyltransferase: AA957_17925.
* 3,4-Dihydroxybenzoate <=> 3-Carboxy-cis,cis-muconate. 3,4-Dihydroxybenzoate + Oxygen <=> 3-Carboxy-cis,cis-muconate (R01631, EC 1.13.11.3). Catalysed by protocatechuate 3,4-dioxygenase, alpha subunit: AA957_07275; protocatechuate 3,4-dioxygenase, beta subunit: AA957_07280.
* 4-Hydroxybenzoate <=> 3,4-Dihydroxybenzoate. 4-Hydroxybenzoate + Oxygen + NADPH + H+ <=> 3,4-Dihydroxybenzoate + NADP+ + H2O (R01298, EC 1.14.13.2). Catalysed by p-hydroxybenzoate 3-monooxygenase: AA957_06570.
* 4-Hydroxybenzoate <=> 4-Hydroxybenzoyl-CoA. 4-Hydroxybenzoyl-CoA + H2O <=> 4-Hydroxybenzoate + CoA (R01301, EC 3.1.2.23). Catalysed by 4-hydroxybenzoyl-CoA thioesterase: AA957_20290.
* Formaldehyde <=> Formate. Formaldehyde + NAD+ + H2O <=> Formate + NADH + H+ (R00604, EC 1.2.1.46). Catalysed by glutathione-independent formaldehyde dehydrogenase: AA957_00395, AA957_16795.
* S-(Hydroxymethyl)glutathione <=> S-Formylglutathione. S-(Hydroxymethyl)glutathione + NAD+ <=> S-Formylglutathione + NADH + H+ (R06983, EC 1.1.1.284). Catalysed by S-(hydroxymethyl)glutathione dehydrogenase / alcohol dehydrogenase: AA957_07635.
* S-Formylglutathione <=> Formate. S-Formylglutathione + H2O <=> Formate + Glutathione (R00527, EC 3.1.2.12). Catalysed by S-formylglutathione hydrolase: AA957_07630.
* Formaldehyde <=> 5,10-Methylenetetrahydromethanopterin. 5,6,7,8-Tetrahydromethanopterin + Formaldehyde <=> 5,10-Methylenetetrahydromethanopterin + H2O (R08058, EC 4.2.1.147). Catalysed by 5,6,7,8-tetrahydromethanopterin hydro-lyase: AA957_01335.
* 3-Hydroxybenzaldehyde <=> 3-Hydroxybenzoate. 3-Hydroxybenzaldehyde + NAD+ + H2O <=> 3-Hydroxybenzoate + NADH + H+ (R07667, EC 1.2.1.28). Catalysed by benzaldehyde dehydrogenase (NAD): AA957_00760.
* 4-Hydroxybenzaldehyde <=> 4-Hydroxybenzoate. 4-Hydroxybenzaldehyde + NAD+ + H2O <=> 4-Hydroxybenzoate + NADH + H+ (R01293, EC 1.2.1.28). Catalysed by benzaldehyde dehydrogenase (NAD): AA957_00760.
* D-Gluconic acid <=> 6-Phospho-D-gluconate. ATP + D-Gluconic acid <=> ADP + 6-Phospho-D-gluconate (R01737, EC 2.7.1.12). Catalysed by gluconokinase: AA957_20760.
* D-Gluconic acid <=> 2-Keto-D-gluconic acid. D-Gluconic acid + NADP+ <=> 2-Keto-D-gluconic acid + NADPH + H+ (R01739, EC 1.1.1.215). Catalysed by glyoxylate/hydroxypyruvate/2-ketogluconate reductase: AA957_09165.
* 2-Keto-D-gluconic acid <=> 6-Phospho-2-dehydro-D-gluconate. ATP + 2-Keto-D-gluconic acid <=> ADP + 6-Phospho-2-dehydro-D-gluconate (R02658, EC 2.7.1.13). Catalysed by dehydrogluconokinase: AA957_01695.
* D-Gluconic acid <=> 2-Keto-D-gluconic acid. D-Gluconic acid + FAD <=> 2-Keto-D-gluconic acid + FADH2 (R01741, EC 1.1.99.3). Catalysed by gluconate 2-dehydrogenase alpha chain: AA957_03370, AA957_14175; gluconate 2-dehydrogenase gamma chain: AA957_03365, AA957_14180; gluconate 2-dehydrogenase (acceptor) , cytochrome c subunit: AA957_03255, AA957_14170.
* L-Aspartate 4-semialdehyde <=> (2S,4S)-4-Hydroxy-2,3,4,5-tetrahydrodipicolinate. L-Aspartate 4-semialdehyde + Pyruvate <=> (2S,4S)-4-Hydroxy-2,3,4,5-tetrahydrodipicolinate + H2O (R10147, EC 4.3.3.7). Catalysed by 4-hydroxy-tetrahydrodipicolinate synthase: AA957_03550, AA957_06765, AA957_07080, AA957_28085.
* 2-Oxohept-3-enedioate <=> 2,4-Dihydroxyhept-2-enedioate. 2-Oxohept-3-enedioate + H2O <=> 2,4-Dihydroxyhept-2-enedioate (R04132, EC 4.2.1.-). Catalysed by 2-oxo-hept-3-ene-1,7-dioate hydratase: AA957_24900.
* 3-Hydroxypimeloyl-CoA <=> 3-Oxopimeloyl-CoA. 3-Hydroxypimeloyl-CoA + NAD+ <=> 3-Oxopimeloyl-CoA + NADH + H+ (R05305, EC 1.1.1.35). Catalysed by 3-hydroxyacyl-CoA dehydrogenase / enoyl-CoA hydratase / 3-hydroxybutyryl-CoA epimerase: AA957_21550; 3-hydroxyacyl-CoA dehydrogenase / enoyl-CoA hydratase / 3-hydroxybutyryl-CoA epimerase / enoyl-CoA isomerase: fadB.
* 3-Oxopimeloyl-CoA <=> Glutaryl-CoA. 3-Oxopimeloyl-CoA + CoA <=> Glutaryl-CoA + Acetyl-CoA (R05586, EC 2.3.1.16). Catalysed by acetyl-CoA acyltransferase: fadA, AA957_23220.
* Xanthine <=> Urate. Xanthine + NAD+ + H2O <=> Urate + NADH + H+ (R02103, EC 1.17.1.4). Catalysed by xanthine dehydrogenase YagR molybdenum-binding subunit: AA957_18375; xanthine dehydrogenase YagS FAD-binding subunit: AA957_18370; xanthine dehydrogenase small subunit: AA957_21865; xanthine dehydrogenase large subunit: AA957_21860; xanthine dehydrogenase YagT iron-sulfur-binding subunit: AA957_18365.
* 5-Hydroxyisourate <=> 5-Hydroxy-2-oxo-4-ureido-2,5-dihydro-1H-imidazole-5-carboxylate. 5-Hydroxyisourate + H2O <=> 5-Hydroxy-2-oxo-4-ureido-2,5-dihydro-1H-imidazole-5-carboxylate (R06601, EC 3.5.2.17). Catalysed by 5-hydroxyisourate hydrolase: AA957_13405, AA957_23025.
* (S)-Allantoin <=> Allantoate. (S)-Allantoin + H2O <=> Allantoate (R02425, EC 3.5.2.5). Catalysed by allantoinase: AA957_23020.
* Allantoate <=> (S)-Ureidoglycolate + Urea. Allantoate + H2O <=> (S)-Ureidoglycolate + Urea (R02422, EC 3.5.3.4). Catalysed by allantoicase: AA957_23010.
* Urea <=> HCO3- + Ammonia. Urea + 2 H2O <=> HCO3- + 2 Ammonia (R13420, EC 3.5.1.5). Catalysed by urease subunit alpha: ureC (AA957_11160); urease subunit beta: ureB (AA957_11155); urease subunit gamma: ureA (AA957_11140).
* Ammonia <=> L-Glutamine. ATP + L-Glutamate + Ammonia <=> ADP + Orthophosphate + L-Glutamine (R00253, EC 6.3.1.2). Catalysed by glutamine synthetase: AA957_03800, AA957_06550, glnA (AA957_12360), AA957_15830, AA957_15835.
* (S)-Allantoin <=> (R)(-)-Allantoin (R03925, EC 5.1.99.3). Catalysed by allantoin racemase: AA957_21615.
* Acrylic acid <=> Propenoyl-CoA. Acetyl-CoA + Acrylic acid <=> Acetate + Propenoyl-CoA (R05509, EC 2.8.3.12). Catalysed by glutaconate CoA-transferase, subunit A: AA957_07295; glutaconate CoA-transferase, subunit B: AA957_07290.
* Acrylic acid <=> Acrylamide. Acrylic acid + Ammonia <=> Acrylamide + H2O (R05551, EC 3.5.1.4). Catalysed by amidase: AA957_07145, AA957_20925, AA957_27780.
* 3'-Phosphoadenylyl sulfate <=> Adenylyl sulfate. 3'-Phosphoadenylyl sulfate + H2O <=> Adenylyl sulfate + Orthophosphate (R00508, EC 3.1.3.7). Catalysed by 3'(2'), 5'-bisphosphate nucleotidase: AA957_13035.
* O-Succinyl-L-homoserine + Hydrogen sulfide <=> L-Homocysteine + Succinate (R01288, EC 2.5.1.-). Catalysed by O-succinylhomoserine sulfhydrylase: AA957_23740.
* Hydrogen sulfide <=> Polysulfide. n Hydrogen sulfide + n Quinone <=> Polysulfide + n Hydroquinone (R10152, EC 1.8.5.4). Catalysed by sulfide:quinone oxidoreductase: AA957_03945.
* Thiosulfate <=> Sulfite. Thiosulfate + Cyanide ion <=> Sulfite + Thiocyanate (R01931, EC 2.8.1.1). Catalysed by thiosulfate/3-mercaptopyruvate sulfurtransferase: AA957_11540, AA957_16135; thiosulfate sulfurtransferase: AA957_17115.
* Carbamoyl phosphate <=> Ammonia + CO2. ATP + Ammonia + HCO3- <=> ADP + Carbamoyl phosphate + H2O (R00150, EC 2.7.2.2). Catalysed by carbamate kinase: AA957_20390.
* D-Glucose 1-phosphate <=> UDP-glucose. UTP + D-Glucose 1-phosphate <=> Diphosphate + UDP-glucose (R00289, EC 2.7.7.9). Catalysed by UTP--glucose-1-phosphate uridylyltransferase: AA957_29025.
* UDP-glucose <=> UDP-glucuronate. UDP-glucose + H2O + 2 NAD+ <=> UDP-glucuronate + 2 NADH + 2 H+ (R00286, EC 1.1.1.22). Catalysed by UDPglucose 6-dehydrogenase: AA957_26855, AA957_29305.
* O-Phospho-L-serine <=> L-Serine. O-Phospho-L-serine + H2O <=> L-Serine + Orthophosphate (R00582, EC 3.1.3.3). Catalysed by phosphoserine phosphatase: AA957_11550; phosphoserine / homoserine phosphotransferase: thrH (AA957_21630).
* (R)-Lactate <=> Pyruvate. (R)-Lactate + NAD+ <=> Pyruvate + NADH + H+ (R00704, EC 1.1.1.28). Catalysed by D-lactate dehydrogenase: AA957_25950.
* Ethanol <=> Acetaldehyde. Ethanol + NADP+ <=> Acetaldehyde + NADPH + H+ (R00746, EC 1.1.1.2). Catalysed by alcohol dehydrogenase (NADP+): AA957_02780, AA957_21455.
* Ethanol <=> Acetaldehyde. Ethanol + NAD+ <=> Acetaldehyde + NADH + H+ (R00754, EC 1.1.1.1). Catalysed by S-(hydroxymethyl)glutathione dehydrogenase / alcohol dehydrogenase: AA957_07635; alcohol dehydrogenase: AA957_07060.
* D-Fructose 1-phosphate <=> Glycerone phosphate. D-Fructose 1-phosphate <=> Glycerone phosphate + D-Glyceraldehyde (R02568, EC 4.1.2.13). Catalysed by fructose-bisphosphate aldolase, class II: AA957_16540.
* alpha-D-Glucose <=> beta-D-Glucose (R01602, EC 5.1.3.3). Catalysed by aldose 1-epimerase: AA957_02955, AA957_03585, AA957_04100.
* beta-D-Glucose <=> D-Glucono-1,5-lactone. beta-D-Glucose + NAD+ <=> D-Glucono-1,5-lactone + NADH + H+ (R01520, EC 1.1.1.47). Catalysed by glucose 1-dehydrogenase: AA957_04415.
* D-Glucono-1,5-lactone <=> D-Gluconic acid. D-Glucono-1,5-lactone + H2O <=> D-Gluconic acid (R01519, EC 3.1.1.17). Catalysed by gluconolactonase: AA957_27760.
* beta-D-Glucose <=> D-Glucono-1,5-lactone. beta-D-Glucose + NADP+ <=> D-Glucono-1,5-lactone + NADPH + H+ (R01521, EC 1.1.1.47). Catalysed by glucose 1-dehydrogenase: AA957_04415.
* beta-D-Glucose <=> beta-D-Glucose 6-phosphate. ATP + beta-D-Glucose <=> ADP + beta-D-Glucose 6-phosphate (R01600, EC 2.7.1.2). Catalysed by glucokinase: AA957_20050.
